Glycine, serine, alanine, and threonine metabolism in Helicobacter pylori GAM210Bi
Subsystem of AGORA2 Helicobacter pylori GAM210Bi, a genome-scale metabolic model of Helicobacter pylori GAM210Bi, version 2.01. It holds 15 reactions and 17 genes.
Reactions are grouped by the subsystem they have in other AGORA2 strains.

reaction | equation | compartment | EC | gene rule | PMID
ALSPT: O3-acetyl-L-serine:pyrazole 1-(2-amino-2-carboxyethyl)transferase | O-Acetyl-L-serine + Pyrazole <=> Acetate + beta-Pyrazol-1-ylalanine + H+ | cytoplasm | - | WP_001940776.1 | -
AOBUTDs: L-2-amino-3-oxobutanoate decarboxylation (spontaneous) | L-2-amino-3-oxobutanoic acid + H+ => ammonioacetone + CO2 | cytoplasm | 1.1.1.381 | WP_000690600.1 or HMPREF1404_RS07790 | -
ASPKi: aspartate kinase, irreversible | L-aspartate + ATP => 4-Phospho-L-aspartate + ADP | cytoplasm | - | 1159032.3.1023.peg | -
ASAD: aspartate-semialdehyde dehydrogenase | L-Aspartate 4-semialdehyde + NADP+ + phosphate <=> 4-Phospho-L-aspartate + H+ + NADPH | cytoplasm | 1.2.1.11 | 1159032.3.986_2.peg | -
CHOLD: choline dehydrogenase | Choline + NAD+ => betaine aldehyde + H+ + NADH | cytoplasm | 1.1.1.-, 1.1.1.1 | HMPREF1404_RS06035 or HMPREF1404_RS09695 | -
HSDx: homoserine dehydrogenase (NADH) | L-homoserine + NAD+ <=> L-Aspartate 4-semialdehyde + H+ + NADH | cytoplasm | 1.1.1.3 | 1159032.3.603.peg | -
HSDy: homoserine dehydrogenase (NADPH) | L-homoserine + NADP+ <=> L-Aspartate 4-semialdehyde + H+ + NADPH | cytoplasm | 1.1.1.3 | 1159032.3.603.peg | -
HSK: homoserine kinase | ATP + L-homoserine => ADP + H+ + O-phosphonato-L-homoserine(2-) | cytoplasm | 2.7.1.39 | 1159032.3.930_6.peg | -
THRS: Threonine Synthase | H2O + O-phosphonato-L-homoserine(2-) => phosphate + L-threonine | cytoplasm | 4.2.3.1 | 1159032.3.1485.peg | -
OCSERAL: O-carbamoyl-L-serine ammonia-lyase (decarboxylating; pyruvate-forming) | H2O + H+ + O-Carbamoyl-L-serine <=> CO2 + 2 Ammonium + Pyruvate | cytoplasm | - | WP_001940214.1 | -
PGCDr: 3-Phospho-D-glycerateNAD+ 2-oxidoreductase | 3-Phospho-D-glycerate + NAD+ <=> 3-phosphonatooxypyruvate(3-) + H+ + NADH | cytoplasm | 1.1.1.95 | 1159032.3.129.peg or 1159032.3.1483.peg | -
PSERT: Phosphoserine Transaminase | 3-phosphonatooxypyruvate(3-) + L-glutamate => 2-Oxoglutarate + O-Phospho-L-serine | cytoplasm | 2.6.1.52 | 1159032.3.1587_2.peg | -
PSP_L: Phosphoserine Phosphatase (L-Serine) | H2O + O-Phospho-L-serine => phosphate + L-serine | cytoplasm | 3.1.3.3 | 1159032.3.1122_4.peg | -
CYSTS2: L-Serine hydro-lyase (adding homocysteine) | Hydrogen sulfide + L-serine => L-cysteine + H2O | cytoplasm | - | HMPREF1404_RS07510 | -
GHMT2r: Glycine Hydroxymethyltransferase, Reversible | L-serine + 5,6,7,8-Tetrahydrofolate <=> Glycine + H2O + 5,10-Methylenetetrahydrofolate | cytoplasm | 2.1.2.1 | 1159032.3.59.peg | -

Genes: WP_001940776.1, WP_000690600.1, HMPREF1404_RS07790, 1159032.3.986_2.peg, 1159032.3.1023.peg, HMPREF1404_RS06035, HMPREF1404_RS09695, HMPREF1404_RS07510, 1159032.3.59.peg, 1159032.3.603.peg, 1159032.3.930_6.peg, WP_001940214.1, 1159032.3.129.peg, 1159032.3.1483.peg, 1159032.3.1587_2.peg, 1159032.3.1122_4.peg, 1159032.3.1485.peg